Pathway: Porphyrin metabolism - Capnocytophaga sp. FDAARGOS_737
KEGG pathway capf00860
Organism: Capnocytophaga sp. FDAARGOS_737 (Prokaryotes > Bacteria > Bacteroidota > Capnocytophaga)
Projected from a reference pathway through KEGG orthologs, so not all of it need apply to this organism.
Only part of this genome's gene assignments is listed here.
Class: Metabolism > Metabolism of cofactors and vitamins

## Heme biosynthesis, plants and bacteria, glutamate => heme (module M00121, partly present)
(1) L-Glutamate => L-Glutamyl-tRNA(Glu). tRNA(Glu) + L-Glutamate + ATP <=> L-Glutamyl-tRNA(Glu) + Diphosphate + AMP (R05578, EC 6.1.1.17). Catalysed by glutamyl-tRNA synthetase: FOC45_06755.
(2) L-Glutamyl-tRNA(Glu) => (S)-4-Amino-5-oxopentanoate. L-Glutamyl-tRNA(Glu) + NADPH + H+ <=> (S)-4-Amino-5-oxopentanoate + tRNA(Glu) + NADP+ (R04109, EC 1.2.1.70). Catalysed by glutamyl-tRNA reductase: hemA (FOC45_08790).
(3) (S)-4-Amino-5-oxopentanoate => 5-Aminolevulinate. 5-Aminolevulinate <=> (S)-4-Amino-5-oxopentanoate (R02272, EC 5.4.3.8). Catalysed by glutamate-1-semialdehyde 2,1-aminomutase: hemL (FOC45_11580).
(4) 5-Aminolevulinate => Porphobilinogen. 2 5-Aminolevulinate <=> Porphobilinogen + 2 H2O (R00036, EC 4.2.1.24). Catalysed by porphobilinogen synthase: hemB (FOC45_01295).
(5) Porphobilinogen => Hydroxymethylbilane. Reaction R00084.
(6) Hydroxymethylbilane => Uroporphyrinogen III. Hydroxymethylbilane <=> Uroporphyrinogen III + H2O (R03165, EC 4.2.1.75). Catalysed by uroporphyrinogen-III synthase: FOC45_00160, FOC45_01850.
(7) Uroporphyrinogen III => Coproporphyrinogen III. Uroporphyrinogen III <=> Coproporphyrinogen III + 4 CO2 (R03197, EC 4.1.1.37). Catalysed by uroporphyrinogen decarboxylase: hemE (FOC45_04005).
(8) Coproporphyrinogen III => Protoporphyrinogen IX. Coproporphyrinogen III + 2 S-Adenosyl-L-methionine <=> Protoporphyrinogen IX + 2 CO2 + 2 L-Methionine + 2 5'-Deoxyadenosine (R06895, EC 1.3.98.3). Catalysed by oxygen-independent coproporphyrinogen III oxidase: hemN (FOC45_04835).
(9) Protoporphyrinogen IX => Protoporphyrin. Reaction R03222 or R09489 or R12605.
(10) Protoporphyrin => Heme. Protoporphyrin + Fe2+ <=> Heme + 2 H+ (R00310, EC 4.98.1.1). Catalysed by protoporphyrin/coproporphyrin ferrochelatase: FOC45_09555.

## Further reactions
  Uroporphyrinogen III => Precorrin 2. 2 S-Adenosyl-L-methionine + Uroporphyrinogen III <=> 2 S-Adenosyl-L-homocysteine + Precorrin 2 (R03194, EC 2.1.1.107). Catalysed by uroporphyrin-III C-methyltransferase: FOC45_05980.
  Hydrogenobyrinate a,c diamide => Cob(II)yrinate a,c diamide. Hydrogenobyrinate a,c diamide + Cobalt ion + ATP + H2O <=> Cob(II)yrinate a,c diamide + Orthophosphate + ADP + H+ (R05227, EC 6.6.1.2). Catalysed by cobaltochelatase CobN: FOC45_01150.
  Coproporphyrin III => Fe-coproporphyrin III. Fe-coproporphyrin III + 2 H+ <=> Coproporphyrin III + Fe2+ (R11329, EC 4.99.1.9). Catalysed by protoporphyrin/coproporphyrin ferrochelatase: FOC45_09555.
  Uroporphyrinogen I => Coproporphyrinogen I. Uroporphyrinogen I <=> Coproporphyrinogen I + 4 CO2 (R04972, EC 4.1.1.37). Catalysed by uroporphyrinogen decarboxylase: hemE.
